# Metabolic pathways - Pseudomonas simiae PCL1751 (part 2 of 10)
KEGG pathway pfw01100
Organism: Pseudomonas simiae PCL1751 (Prokaryotes > Bacteria > other Gammaproteobacteria > Pseudomonas)
The steps and any description are KEGG's general ones. This genome's genes are matched to them by orthology.

De novo purine biosynthesis, PRPP + glutamine => IMP (module M00048, complete in this genome):
(6) Aminoimidazole ribotide <=> 5-Carboxyamino-1-(5-phospho-D-ribosyl)imidazole. ATP + Aminoimidazole ribotide + HCO3- <=> ADP + Orthophosphate + 5-Carboxyamino-1-(5-phospho-D-ribosyl)imidazole (R07404, EC 6.3.4.18). Catalysed by 5-(carboxyamino)imidazole ribonucleotide synthase: purK (PF1751_v1c54640).
(7) 5-Carboxyamino-1-(5-phospho-D-ribosyl)imidazole <=> 1-(5-Phospho-D-ribosyl)-5-amino-4-imidazolecarboxylate (R07405, EC 5.4.99.18). Catalysed by 5-(carboxyamino)imidazole ribonucleotide mutase: purE (PF1751_v1c54650).
(8) 1-(5-Phospho-D-ribosyl)-5-amino-4-imidazolecarboxylate <=> 1-(5'-Phosphoribosyl)-5-amino-4-(N-succinocarboxamide)-imidazole. ATP + 1-(5-Phospho-D-ribosyl)-5-amino-4-imidazolecarboxylate + L-Aspartate <=> ADP + Orthophosphate + 1-(5'-Phosphoribosyl)-5-amino-4-(N-succinocarboxamide)-imidazole (R04591, EC 6.3.2.6). Catalysed by phosphoribosylaminoimidazole-succinocarboxamide synthase: purC (PF1751_v1c14080).
(9) 1-(5'-Phosphoribosyl)-5-amino-4-(N-succinocarboxamide)-imidazole <=> 1-(5'-Phosphoribosyl)-5-amino-4-imidazolecarboxamide. 1-(5'-Phosphoribosyl)-5-amino-4-(N-succinocarboxamide)-imidazole <=> Fumarate + 1-(5'-Phosphoribosyl)-5-amino-4-imidazolecarboxamide (R04559, EC 4.3.2.2). Catalysed by adenylosuccinate lyase: purB (PF1751_v1c32300).
(10) 1-(5'-Phosphoribosyl)-5-amino-4-imidazolecarboxamide <=> 1-(5'-Phosphoribosyl)-5-formamido-4-imidazolecarboxamide. 10-Formyltetrahydrofolate + 1-(5'-Phosphoribosyl)-5-amino-4-imidazolecarboxamide <=> Tetrahydrofolate + 1-(5'-Phosphoribosyl)-5-formamido-4-imidazolecarboxamide (R04560, EC 2.1.2.3). Catalysed by phosphoribosylaminoimidazolecarboxamide formyltransferase / IMP cyclohydrolase: purH (PF1751_v1c05740).
(11) 1-(5'-Phosphoribosyl)-5-formamido-4-imidazolecarboxamide <=> IMP. IMP + H2O <=> 1-(5'-Phosphoribosyl)-5-formamido-4-imidazolecarboxamide (R01127, EC 3.5.4.10). Catalysed by phosphoribosylaminoimidazolecarboxamide formyltransferase / IMP cyclohydrolase: purH.

Pentose phosphate pathway (Pentose phosphate cycle) (module M00004, complete in this genome):
(1) beta-D-Glucose 6-phosphate <=> D-Glucono-1,5-lactone 6-phosphate. beta-D-Glucose 6-phosphate + NADP+ <=> D-Glucono-1,5-lactone 6-phosphate + NADPH + H+ (R02736, EC 1.1.1.363, 1.1.1.49). Catalysed by glucose-6-phosphate 1-dehydrogenase: zwf (PF1751_v1c23550), zwf (PF1751_v1c43400). Alternatively: beta-D-Glucose 6-phosphate + NAD+ <=> D-Glucono-1,5-lactone 6-phosphate + NADH + H+ (R10907, EC 1.1.1.363). Catalysed by glucose-6-phosphate 1-dehydrogenase: zwf.
(2) D-Glucono-1,5-lactone 6-phosphate <=> 6-Phospho-D-gluconate. D-Glucono-1,5-lactone 6-phosphate + H2O <=> 6-Phospho-D-gluconate (R02035, EC 3.1.1.31). Catalysed by 6-phosphogluconolactonase: pgl (PF1751_v1c43390); 6-phosphogluconolactonase: PF1751_v1c29490.
(3) 6-Phospho-D-gluconate <=> D-Ribulose 5-phosphate. 6-Phospho-D-gluconate + NADP+ <=> D-Ribulose 5-phosphate + CO2 + NADPH + H+ (R01528, EC 1.1.1.44). Catalysed by 6-phosphogluconate dehydrogenase: gnd (PF1751_v1c23540). Alternatively: 6-Phospho-D-gluconate + NAD+ <=> D-Ribulose 5-phosphate + CO2 + NADH + H+ (R10221, EC 1.1.1.343). Catalysed by 6-phosphogluconate dehydrogenase: gnd.
(4) D-Ribulose 5-phosphate <=> D-Xylulose 5-phosphate (R01529, EC 5.1.3.1). Catalysed by ribulose-phosphate 3-epimerase: rpe (PF1751_v1c49880).
(5) From the product of step 3: D-Ribulose 5-phosphate <=> D-Ribose 5-phosphate. D-Ribose 5-phosphate <=> D-Ribulose 5-phosphate (R01056, EC 5.3.1.6). Catalysed by ribose 5-phosphate isomerase A: rpiA (PF1751_v1c52400); ribose 5-phosphate isomerase B: rpiB (PF1751_v1c22780).
(6) D-Ribose 5-phosphate + D-Xylulose 5-phosphate <=> Sedoheptulose 7-phosphate + D-Glyceraldehyde 3-phosphate. Sedoheptulose 7-phosphate + D-Glyceraldehyde 3-phosphate <=> D-Ribose 5-phosphate + D-Xylulose 5-phosphate (R01641, EC 2.2.1.1). Catalysed by transketolase: tkt (PF1751_v1c30340), tkt (PF1751_v1c51290).
(7) Sedoheptulose 7-phosphate + D-Glyceraldehyde 3-phosphate <=> D-Erythrose 4-phosphate + D-Fructose 6-phosphate (R08575, EC 2.2.1.2). Catalysed by transaldolase: tal (PF1751_v1c15700), tal (PF1751_v1c19120).
(8) D-Erythrose 4-phosphate + D-Xylulose 5-phosphate <=> D-Fructose 6-phosphate + D-Glyceraldehyde 3-phosphate. D-Fructose 6-phosphate + D-Glyceraldehyde 3-phosphate <=> D-Erythrose 4-phosphate + D-Xylulose 5-phosphate (R01067, EC 2.2.1.1). Catalysed by transketolase: tkt.
(9) D-Fructose 6-phosphate <=> alpha-D-Glucose 6-phosphate. alpha-D-Glucose 6-phosphate <=> D-Fructose 6-phosphate (R13199, EC 5.3.1.9). Catalysed by glucose-6-phosphate isomerase: pgi (PF1751_v1c46940).
(10) alpha-D-Glucose 6-phosphate <=> beta-D-Glucose 6-phosphate (R02739, EC 5.1.3.15, 5.3.1.9). Catalysed by glucose-6-phosphate 1-epimerase: PF1751_v1c54610; glucose-6-phosphate isomerase: pgi.

Valine/isoleucine biosynthesis, pyruvate => valine / 2-oxobutanoate => isoleucine (module M00019, complete in this genome):
(1) Pyruvate <=> (S)-2-Acetolactate. (S)-2-Acetolactate + CO2 <=> 2 Pyruvate (R00226, EC 2.2.1.6). Catalysed by acetolactate synthase I/II/III large subunit: PF1751_v1c14840, PF1751_v1c16330, PF1751_v1c25910, ilvB (PF1751_v1c46710); acetolactate synthase I/III small subunit: ilvH (PF1751_v1c46700).
(2) (S)-2-Acetolactate <=> 3-Hydroxy-3-methyl-2-oxobutanoic acid (R05071, EC 1.1.1.86). Catalysed by ketol-acid reductoisomerase: ilvC (PF1751_v1c46690).
(3) 3-Hydroxy-3-methyl-2-oxobutanoic acid => (R)-2,3-Dihydroxy-3-methylbutanoate. (R)-2,3-Dihydroxy-3-methylbutanoate + NADP+ <=> 3-Hydroxy-3-methyl-2-oxobutanoic acid + NADPH + H+ (R04440, EC 1.1.1.86). Catalysed by ketol-acid reductoisomerase: ilvC.
* Alternative to steps 2-3: (S)-2-Acetolactate => (R)-2,3-Dihydroxy-3-methylbutanoate. (R)-2,3-Dihydroxy-3-methylbutanoate + NADP+ <=> (S)-2-Acetolactate + NADPH + H+ (R04439, EC 1.1.1.86). Catalysed by ketol-acid reductoisomerase: ilvC.
(4) (R)-2,3-Dihydroxy-3-methylbutanoate <=> 3-Methyl-2-oxobutanoic acid. (R)-2,3-Dihydroxy-3-methylbutanoate <=> 3-Methyl-2-oxobutanoic acid + H2O (R04441, EC 4.2.1.9). Catalysed by dihydroxy-acid dehydratase: ilvD (PF1751_v1c52150).
(5) 3-Methyl-2-oxobutanoic acid <=> L-Valine. L-Valine + 2-Oxoglutarate <=> 3-Methyl-2-oxobutanoic acid + L-Glutamate (R01214, EC 2.6.1.42). Catalysed by branched-chain amino acid aminotransferase: ilvE (PF1751_v1c34270).
(6) New starting compound: 2-Oxobutanoate <=> (S)-2-Aceto-2-hydroxybutanoate. Pyruvate + 2-Oxobutanoate <=> (S)-2-Aceto-2-hydroxybutanoate + CO2 (R08648, EC 2.2.1.6). Catalysed by acetolactate synthase I/II/III large subunit: PF1751_v1c14840, PF1751_v1c16330, PF1751_v1c25910, ilvB; acetolactate synthase I/III small subunit: ilvH.
(7) (S)-2-Aceto-2-hydroxybutanoate <=> (R)-3-Hydroxy-3-methyl-2-oxopentanoate (R05069, EC 1.1.1.86). Catalysed by ketol-acid reductoisomerase: ilvC.
(8) (R)-3-Hydroxy-3-methyl-2-oxopentanoate => (R)-2,3-Dihydroxy-3-methylpentanoate. (R)-2,3-Dihydroxy-3-methylpentanoate + NADP+ <=> (R)-3-Hydroxy-3-methyl-2-oxopentanoate + NADPH + H+ (R05068, EC 1.1.1.86). Catalysed by ketol-acid reductoisomerase: ilvC.
(9) (R)-2,3-Dihydroxy-3-methylpentanoate <=> (S)-3-Methyl-2-oxopentanoic acid. (R)-2,3-Dihydroxy-3-methylpentanoate <=> (S)-3-Methyl-2-oxopentanoic acid + H2O (R05070, EC 4.2.1.9). Catalysed by dihydroxy-acid dehydratase: ilvD.
(10) (S)-3-Methyl-2-oxopentanoic acid <=> L-Isoleucine. L-Isoleucine + 2-Oxoglutarate <=> (S)-3-Methyl-2-oxopentanoic acid + L-Glutamate (R02199, EC 2.6.1.42). Catalysed by branched-chain amino acid aminotransferase: ilvE.

Histidine biosynthesis, PRPP => histidine (module M00026, complete in this genome):
(1) 5-Phospho-alpha-D-ribose 1-diphosphate <=> 1-(5-Phospho-D-ribosyl)-ATP. 1-(5-Phospho-D-ribosyl)-ATP + Diphosphate <=> ATP + 5-Phospho-alpha-D-ribose 1-diphosphate (R01071, EC 2.4.2.17). Catalysed by ATP phosphoribosyltransferase: hisG (PF1751_v1c08620); ATP phosphoribosyltransferase regulatory subunit: hisZ (PF1751_v1c04920).
(2) 1-(5-Phospho-D-ribosyl)-ATP <=> Phosphoribosyl-AMP. 1-(5-Phospho-D-ribosyl)-ATP + H2O <=> Phosphoribosyl-AMP + Diphosphate (R04035, EC 3.6.1.31). Catalysed by phosphoribosyl-ATP pyrophosphohydrolase: hisE (PF1751_v1c03610).
(3) Phosphoribosyl-AMP <=> 5-(5-Phospho-D-ribosylaminoformimino)-1-(5-phosphoribosyl)-imidazole-4-carboxamide. Phosphoribosyl-AMP + H2O <=> 5-(5-Phospho-D-ribosylaminoformimino)-1-(5-phosphoribosyl)-imidazole-4-carboxamide (R04037, EC 3.5.4.19). Catalysed by phosphoribosyl-AMP cyclohydrolase: hisI (PF1751_v1c03620), hisI (PF1751_v1c55060).
(4) 5-(5-Phospho-D-ribosylaminoformimino)-1-(5-phosphoribosyl)-imidazole-4-carboxamide <=> N-(5'-Phospho-D-1'-ribulosylformimino)-5-amino-1-(5''-phospho-D-ribosyl)-4-imidazolecarboxamide (R04640, EC 5.3.1.16). Catalysed by phosphoribosylformimino-5-aminoimidazole carboxamide ribotide isomerase: hisA (PF1751_v1c03050).
(5) N-(5'-Phospho-D-1'-ribulosylformimino)-5-amino-1-(5''-phospho-D-ribosyl)-4-imidazolecarboxamide <=> D-erythro-1-(Imidazol-4-yl)glycerol 3-phosphate. N-(5'-Phospho-D-1'-ribulosylformimino)-5-amino-1-(5''-phospho-D-ribosyl)-4-imidazolecarboxamide + L-Glutamine <=> D-erythro-1-(Imidazol-4-yl)glycerol 3-phosphate + 1-(5'-Phosphoribosyl)-5-amino-4-imidazolecarboxamide + L-Glutamate (R04558, EC 4.3.2.10). Catalysed by imidazole glycerol-phosphate synthase subunit HisF: hisF (PF1751_v1c03060); imidazole glycerol-phosphate synthase subunit HisH: hisH (PF1751_v1c03030).
(6) D-erythro-1-(Imidazol-4-yl)glycerol 3-phosphate <=> 3-(Imidazol-4-yl)-2-oxopropyl phosphate. D-erythro-1-(Imidazol-4-yl)glycerol 3-phosphate <=> 3-(Imidazol-4-yl)-2-oxopropyl phosphate + H2O (R03457, EC 4.2.1.19). Catalysed by imidazoleglycerol-phosphate dehydratase: hisB (PF1751_v1c03020).
(7) 3-(Imidazol-4-yl)-2-oxopropyl phosphate <=> L-Histidinol phosphate. L-Histidinol phosphate + 2-Oxoglutarate <=> 3-(Imidazol-4-yl)-2-oxopropyl phosphate + L-Glutamate (R03243, EC 2.6.1.9). Catalysed by histidinol-phosphate aminotransferase: hisC (PF1751_v1c08640), hisC (PF1751_v1c16140), PF1751_v1c45810.
(8) L-Histidinol phosphate <=> L-Histidinol. L-Histidinol phosphate + H2O <=> L-Histidinol + Orthophosphate (R03013, EC 3.1.3.15). Catalysed by histidinol-phosphatase: PF1751_v1c18430, PF1751_v1c52360.
(9) L-Histidinol <=> L-Histidinal. L-Histidinol + NAD+ <=> L-Histidinal + NADH + H+ (R03012, EC 1.1.1.23). Catalysed by histidinol dehydrogenase: hisD (PF1751_v1c08630).
(10) L-Histidinal <=> L-Histidine. L-Histidinal + H2O + NAD+ <=> L-Histidine + NADH + H+ (R01163, EC 1.1.1.23). Catalysed by histidinol dehydrogenase: hisD.

Lysine biosynthesis, succinyl-DAP pathway, aspartate => lysine (module M00016, complete in this genome):
(1) L-Aspartate <=> 4-Phospho-L-aspartate. ATP + L-Aspartate <=> ADP + 4-Phospho-L-aspartate (R00480, EC 2.7.2.4). Catalysed by aspartate kinase: lysC (PF1751_v1c42510).
(2) 4-Phospho-L-aspartate <=> L-Aspartate 4-semialdehyde. L-Aspartate 4-semialdehyde + Orthophosphate + NADP+ <=> 4-Phospho-L-aspartate + NADPH + H+ (R02291, EC 1.2.1.11). Catalysed by aspartate-semialdehyde dehydrogenase: asd (PF1751_v1c36980).
(3) L-Aspartate 4-semialdehyde <=> (2S,4S)-4-Hydroxy-2,3,4,5-tetrahydrodipicolinate. L-Aspartate 4-semialdehyde + Pyruvate <=> (2S,4S)-4-Hydroxy-2,3,4,5-tetrahydrodipicolinate + H2O (R10147, EC 4.3.3.7). Catalysed by 4-hydroxy-tetrahydrodipicolinate synthase: PF1751_v1c13500, dapA (PF1751_v1c14050), PF1751_v1c28510.
(4) (2S,4S)-4-Hydroxy-2,3,4,5-tetrahydrodipicolinate <=> 2,3,4,5-Tetrahydrodipicolinate. 2,3,4,5-Tetrahydrodipicolinate + NAD+ + H2O <=> (2S,4S)-4-Hydroxy-2,3,4,5-tetrahydrodipicolinate + NADH + H+ (R04198, EC 1.17.1.8). Catalysed by 4-hydroxy-tetrahydrodipicolinate reductase: dapB (PF1751_v1c47170). Alternatively: 2,3,4,5-Tetrahydrodipicolinate + NADP+ + H2O <=> (2S,4S)-4-Hydroxy-2,3,4,5-tetrahydrodipicolinate + NADPH + H+ (R04199, EC 1.17.1.8). Catalysed by 4-hydroxy-tetrahydrodipicolinate reductase: dapB.
(5) 2,3,4,5-Tetrahydrodipicolinate <=> N-Succinyl-2-L-amino-6-oxoheptanedioate. Succinyl-CoA + 2,3,4,5-Tetrahydrodipicolinate + H2O <=> CoA + N-Succinyl-2-L-amino-6-oxoheptanedioate (R04365, EC 2.3.1.117). Catalysed by 2,3,4,5-tetrahydropyridine-2,6-dicarboxylate N-succinyltransferase: dapD (PF1751_v1c12110).
(6) N-Succinyl-2-L-amino-6-oxoheptanedioate <=> N-Succinyl-LL-2,6-diaminoheptanedioate. N-Succinyl-LL-2,6-diaminoheptanedioate + 2-Oxoglutarate <=> N-Succinyl-2-L-amino-6-oxoheptanedioate + L-Glutamate (R04475, EC 2.6.1.17). Catalysed by acetylornithine/N-succinyldiaminopimelate aminotransferase: argD (PF1751_v1c15920), pqqI (PF1751_v1c50310); N-succinyldiaminopimelate aminotransferase: dapC (PF1751_v1c12140).
(7) N-Succinyl-LL-2,6-diaminoheptanedioate <=> LL-2,6-Diaminoheptanedioate. N-Succinyl-LL-2,6-diaminoheptanedioate + H2O <=> Succinate + LL-2,6-Diaminoheptanedioate (R02734, EC 3.5.1.18). Catalysed by succinyl-diaminopimelate desuccinylase: dapE (PF1751_v1c12060).
(8) LL-2,6-Diaminoheptanedioate <=> meso-2,6-Diaminoheptanedioate (R02735, EC 5.1.1.7). Catalysed by diaminopimelate epimerase: PF1751_v1c19270, dapF (PF1751_v1c29940), dapF (PF1751_v1c53530).
(9) meso-2,6-Diaminoheptanedioate <=> L-Lysine. meso-2,6-Diaminoheptanedioate <=> L-Lysine + CO2 (R00451, EC 4.1.1.20). Catalysed by diaminopimelate decarboxylase: lysA (PF1751_v1c53520).

Heme biosynthesis, plants and bacteria, glutamate => heme (module M00121, complete in this genome):
(1) L-Glutamate <=> L-Glutamyl-tRNA(Glu). tRNA(Glu) + L-Glutamate + ATP <=> L-Glutamyl-tRNA(Glu) + Diphosphate + AMP (R05578, EC 6.1.1.17). Catalysed by glutamyl-tRNA synthetase: gltX (PF1751_v1c37120).
(2) L-Glutamyl-tRNA(Glu) <=> (S)-4-Amino-5-oxopentanoate. L-Glutamyl-tRNA(Glu) + NADPH + H+ <=> (S)-4-Amino-5-oxopentanoate + tRNA(Glu) + NADP+ (R04109, EC 1.2.1.70). Catalysed by glutamyl-tRNA reductase: hemA (PF1751_v1c07060).
(3) (S)-4-Amino-5-oxopentanoate <=> 5-Aminolevulinate. 5-Aminolevulinate <=> (S)-4-Amino-5-oxopentanoate (R02272, EC 5.4.3.8). Catalysed by glutamate-1-semialdehyde 2,1-aminomutase: hemL (PF1751_v1c48170).
(4) 5-Aminolevulinate <=> Porphobilinogen. 2 5-Aminolevulinate <=> Porphobilinogen + 2 H2O (R00036, EC 4.2.1.24). Catalysed by porphobilinogen synthase: hemB (PF1751_v1c19700), hemB (PF1751_v1c53250).
(5) Porphobilinogen <=> Hydroxymethylbilane. 4 Porphobilinogen + H2O <=> Hydroxymethylbilane + 4 Ammonia (R00084, EC 2.5.1.61). Catalysed by hydroxymethylbilane synthase: hemC (PF1751_v1c53420).
(6) Hydroxymethylbilane <=> Uroporphyrinogen III. Hydroxymethylbilane <=> Uroporphyrinogen III + H2O (R03165, EC 4.2.1.75). Catalysed by uroporphyrinogen-III synthase: hemD (PF1751_v1c53410).
(7) Uroporphyrinogen III <=> Coproporphyrinogen III. Uroporphyrinogen III <=> Coproporphyrinogen III + 4 CO2 (R03197, EC 4.1.1.37). Catalysed by uroporphyrinogen decarboxylase: hemE (PF1751_v1c03930).
(8) Coproporphyrinogen III <=> Protoporphyrinogen IX. Coproporphyrinogen III + Oxygen <=> Protoporphyrinogen IX + 2 CO2 + 2 H2O (R03220, EC 1.3.3.3). Catalysed by coproporphyrinogen III oxidase: hemF (PF1751_v1c00230). Alternatively: Coproporphyrinogen III + 2 S-Adenosyl-L-methionine <=> Protoporphyrinogen IX + 2 CO2 + 2 L-Methionine + 2 5'-Deoxyadenosine (R06895, EC 1.3.98.3). Catalysed by oxygen-independent coproporphyrinogen III oxidase: hemN (PF1751_v1c40800).
(9) Protoporphyrinogen IX <=> Protoporphyrin. Reaction R03222 or R09489 or R12605. No gene is listed for this step.
(10) Protoporphyrin <=> Heme. Protoporphyrin + Fe2+ <=> Heme + 2 H+ (R00310, EC 4.98.1.1). Catalysed by protoporphyrin/coproporphyrin ferrochelatase: hemH (PF1751_v1c07250).

Cobalamin biosynthesis, cobyrinate a,c-diamide => cobalamin (module M00122, complete in this genome):
(1) Cob(II)yrinate a,c diamide <=> Adenosyl cobyrinate a,c diamide. 2 ATP + 2 Cob(II)yrinate a,c diamide + [Reduced NADPH---hemoprotein reductase] <=> 2 Triphosphate + 2 Adenosyl cobyrinate a,c diamide + [Oxidized NADPH---hemoprotein reductase] (R12184, EC 2.5.1.17). Catalysed by cob(I)alamin adenosyltransferase: PF1751_v1c44230; cob(I)alamin adenosyltransferase: cobO (PF1751_v1c39850).
(2) Adenosyl cobyrinate a,c diamide <=> Adenosyl cobyrinate hexaamide. Adenosyl cobyrinate a,c diamide + 4 L-Glutamine + 4 ATP + 4 H2O <=> Adenosyl cobyrinate hexaamide + 4 L-Glutamate + 4 Orthophosphate + 4 ADP (R05225, EC 6.3.5.10). Catalysed by adenosylcobyric acid synthase: cobQ (PF1751_v1c39800).
(3) Adenosyl cobyrinate hexaamide <=> Adenosyl cobinamide. ATP + Adenosyl cobyrinate hexaamide + (R)-1-Aminopropan-2-ol <=> ADP + Orthophosphate + Adenosyl cobinamide (R07302, EC 6.3.1.10). Catalysed by adenosylcobinamide-phosphate synthase: cobD (PF1751_v1c39820).
(4) Adenosyl cobinamide <=> Adenosyl cobinamide phosphate. Adenosyl cobinamide + ATP <=> Adenosyl cobinamide phosphate + ADP (R05221, EC 2.7.1.156). Catalysed by adenosylcobinamide kinase / adenosylcobinamide-phosphate guanylyltransferase: cobU (PF1751_v1c39790). Alternatively: Adenosyl cobinamide + GTP <=> Adenosyl cobinamide phosphate + GDP (R06558, EC 2.7.1.156). Catalysed by adenosylcobinamide kinase / adenosylcobinamide-phosphate guanylyltransferase: cobU.
* Alternative to steps 3-4: Adenosyl cobyrinate hexaamide <=> Adenosyl cobinamide phosphate. Adenosyl cobyrinate hexaamide + D-1-Aminopropan-2-ol O-phosphate + ATP <=> Adenosyl cobinamide phosphate + ADP + Orthophosphate (R06529, EC 6.3.1.10). Catalysed by adenosylcobinamide-phosphate synthase: cobD.
(5) Adenosyl cobinamide phosphate <=> Adenosine-GDP-cobinamide. Adenosyl cobinamide phosphate + GTP <=> Adenosine-GDP-cobinamide + Diphosphate (R05222, EC 2.7.7.62). Catalysed by adenosylcobinamide kinase / adenosylcobinamide-phosphate guanylyltransferase: cobU.
(6) New starting compound: Dimethylbenzimidazole <=> N1-(5-Phospho-alpha-D-ribosyl)-5,6-dimethylbenzimidazole. Nicotinate D-ribonucleotide + Dimethylbenzimidazole <=> Nicotinate + N1-(5-Phospho-alpha-D-ribosyl)-5,6-dimethylbenzimidazole + H+ (R04148, EC 2.4.2.21). Catalysed by nicotinate-nucleotide--dimethylbenzimidazole phosphoribosyltransferase: cobT (PF1751_v1c39780).
(7) N1-(5-Phospho-alpha-D-ribosyl)-5,6-dimethylbenzimidazole <=> alpha-Ribazole. N1-(5-Phospho-alpha-D-ribosyl)-5,6-dimethylbenzimidazole + H2O <=> alpha-Ribazole + Orthophosphate (R04594, EC 3.1.3.73). Catalysed by alpha-ribazole phosphatase: cobC (PF1751_v1c39770).
(8) Adenosine-GDP-cobinamide + alpha-Ribazole <=> Cobamide coenzyme. Cobamide coenzyme + GMP <=> Adenosine-GDP-cobinamide + alpha-Ribazole (R05223, EC 2.7.8.26). Catalysed by adenosylcobinamide-GDP ribazoletransferase: cobS (PF1751_v1c39760).

Riboflavin biosynthesis, plants and bacteria, GTP => riboflavin/FMN/FAD (module M00125, complete in this genome):
(1) GTP <=> 2,5-Diamino-6-(5-phospho-D-ribosylamino)pyrimidin-4(3H)-one. GTP + 4 H2O <=> Formate + 2,5-Diamino-6-(5-phospho-D-ribosylamino)pyrimidin-4(3H)-one + 2 Orthophosphate (R00425, EC 3.5.4.25). Catalysed by GTP cyclohydrolase II: ribA (PF1751_v1c48900); 3,4-dihydroxy 2-butanone 4-phosphate synthase / GTP cyclohydrolase II: ribB (PF1751_v1c48950).
(2) 2,5-Diamino-6-(5-phospho-D-ribosylamino)pyrimidin-4(3H)-one <=> 5-Amino-6-(5'-phosphoribosylamino)uracil. 2,5-Diamino-6-(5-phospho-D-ribosylamino)pyrimidin-4(3H)-one + H2O <=> 5-Amino-6-(5'-phosphoribosylamino)uracil + Ammonia (R03459, EC 3.5.4.26). Catalysed by diaminohydroxyphosphoribosylaminopyrimidine deaminase / 5-amino-6-(5-phosphoribosylamino)uracil reductase: ribD (PF1751_v1c48970).
(3) 5-Amino-6-(5'-phosphoribosylamino)uracil <=> 5-Amino-6-(5'-phospho-D-ribitylamino)uracil. 5-Amino-6-(5'-phospho-D-ribitylamino)uracil + NADP+ <=> 5-Amino-6-(5'-phosphoribosylamino)uracil + NADPH + H+ (R03458, EC 1.1.1.193). Catalysed by diaminohydroxyphosphoribosylaminopyrimidine deaminase / 5-amino-6-(5-phosphoribosylamino)uracil reductase: ribD.
(4) 5-Amino-6-(5'-phospho-D-ribitylamino)uracil <=> 5-Amino-6-(1-D-ribitylamino)uracil. 5-Amino-6-(5'-phospho-D-ribitylamino)uracil + H2O <=> 5-Amino-6-(1-D-ribitylamino)uracil + Orthophosphate (R07280, EC 3.1.3.104). Catalysed by FMN hydrolase / 5-amino-6-(5-phospho-D-ribitylamino)uracil phosphatase: PF1751_v1c53560.
(5) New starting compound: D-Ribulose 5-phosphate <=> L-3,4-Dihydroxybutan-2-one 4-phosphate. D-Ribulose 5-phosphate <=> L-3,4-Dihydroxybutan-2-one 4-phosphate + Formate (R07281, EC 4.1.99.12). Catalysed by 3,4-dihydroxy 2-butanone 4-phosphate synthase / GTP cyclohydrolase II: ribB.
(6) 5-Amino-6-(1-D-ribitylamino)uracil + L-3,4-Dihydroxybutan-2-one 4-phosphate <=> 6,7-Dimethyl-8-(D-ribityl)lumazine. 5-Amino-6-(1-D-ribitylamino)uracil + L-3,4-Dihydroxybutan-2-one 4-phosphate <=> 6,7-Dimethyl-8-(D-ribityl)lumazine + 2 H2O + Orthophosphate (R04457, EC 2.5.1.78). Catalysed by 6,7-dimethyl-8-ribityllumazine synthase: ribH (PF1751_v1c42540), ribH (PF1751_v1c48940).
(7) 6,7-Dimethyl-8-(D-ribityl)lumazine <=> Riboflavin. 2 6,7-Dimethyl-8-(D-ribityl)lumazine <=> Riboflavin + 5-Amino-6-(1-D-ribitylamino)uracil (R00066, EC 2.5.1.9). Catalysed by riboflavin synthase: ribE (PF1751_v1c48960).
(8) Riboflavin <=> FMN. ATP + Riboflavin <=> ADP + FMN (R00549, EC 2.7.1.26). Catalysed by riboflavin kinase / FMN adenylyltransferase: ribF (PF1751_v1c07360).
(9) FMN <=> FAD. ATP + FMN <=> Diphosphate + FAD (R00161, EC 2.7.7.2). Catalysed by riboflavin kinase / FMN adenylyltransferase: ribF.

Leucine degradation, leucine => acetoacetate + acetyl-CoA (module M00036, complete in this genome):
(1) L-Leucine <=> 4-Methyl-2-oxopentanoate. L-Leucine + 2-Oxoglutarate <=> 4-Methyl-2-oxopentanoate + L-Glutamate (R01090, EC 2.6.1.42). Catalysed by branched-chain amino acid aminotransferase: ilvE.
(2) 4-Methyl-2-oxopentanoate + Enzyme N6-(lipoyl)lysine => [Dihydrolipoyllysine-residue (2-methylpropanoyl)transferase] S-(3-methylbutanoyl)dihydrolipoyllysine. 4-Methyl-2-oxopentanoate + Thiamin diphosphate <=> 3-Methyl-1-hydroxybutyl-ThPP + CO2 (R07601, EC 1.2.4.4). Catalysed by 2-oxoisovalerate dehydrogenase E1 component subunit alpha: bkdA1 (PF1751_v1c34230); 2-oxoisovalerate dehydrogenase E1 component subunit beta: bkdA2 (PF1751_v1c34240). Then: 3-Methyl-1-hydroxybutyl-ThPP + Enzyme N6-(lipoyl)lysine <=> [Dihydrolipoyllysine-residue (2-methylpropanoyl)transferase] S-(3-methylbutanoyl)dihydrolipoyllysine + Thiamin diphosphate (R07602, EC 1.2.4.4). Catalysed by 2-oxoisovalerate dehydrogenase E1 component subunit alpha: bkdA1; 2-oxoisovalerate dehydrogenase E1 component subunit beta: bkdA2.
(3) [Dihydrolipoyllysine-residue (2-methylpropanoyl)transferase] S-(3-methylbutanoyl)dihydrolipoyllysine <=> 3-Methylbutanoyl-CoA + Enzyme N6-(dihydrolipoyl)lysine. 3-Methylbutanoyl-CoA + Enzyme N6-(dihydrolipoyl)lysine <=> CoA + [Dihydrolipoyllysine-residue (2-methylpropanoyl)transferase] S-(3-methylbutanoyl)dihydrolipoyllysine (R04097, EC 2.3.1.168). Catalysed by 2-oxoisovalerate dehydrogenase E2 component (dihydrolipoyl transacylase): bkdB (PF1751_v1c34250).
(4) Enzyme N6-(dihydrolipoyl)lysine <=> Enzyme N6-(lipoyl)lysine. Reaction R07618 (lpd, bkdC), as in step 6 of module M00009.
(5) From the product of step 3: 3-Methylbutanoyl-CoA <=> 3-Methylcrotonyl-CoA. 3-Methylbutanoyl-CoA + FAD <=> 3-Methylcrotonyl-CoA + FADH2 (R04095, EC 1.3.8.4, 1.3.8.7). Catalysed by acyl-CoA dehydrogenase: acdA, PF1751_v1c29060, PF1751_v1c33180, PF1751_v1c40840; isovaleryl-CoA dehydrogenase: liuA (PF1751_v1c33230).
(6) 3-Methylcrotonyl-CoA <=> 3-Methylglutaconyl-CoA. ATP + 3-Methylcrotonyl-CoA + HCO3- <=> ADP + Orthophosphate + 3-Methylglutaconyl-CoA (R04138, EC 6.4.1.4). Catalysed by 3-methylcrotonyl-CoA carboxylase alpha subunit: liuD (PF1751_v1c33260); 3-methylcrotonyl-CoA carboxylase beta subunit: liuB (PF1751_v1c33240).
(7) 3-Methylglutaconyl-CoA <=> (S)-3-Hydroxy-3-methylglutaryl-CoA. (S)-3-Hydroxy-3-methylglutaryl-CoA <=> 3-Methylglutaconyl-CoA + H2O (R02085, EC 4.2.1.18). Catalysed by methylglutaconyl-CoA hydratase: liuC (PF1751_v1c33250).
(8) (S)-3-Hydroxy-3-methylglutaryl-CoA <=> Acetoacetate. (S)-3-Hydroxy-3-methylglutaryl-CoA <=> Acetyl-CoA + Acetoacetate (R01360, EC 4.1.3.4). Catalysed by hydroxymethylglutaryl-CoA lyase: PF1751_v1c13600, liuE (PF1751_v1c33210).

Ubiquinone biosynthesis, prokaryotes, chorismate (+ polyprenyl-PP) => ubiquinol (module M00117, complete in this genome):
(1) Chorismate <=> 4-Hydroxybenzoate. 4-Hydroxybenzoate + Pyruvate <=> Chorismate (R01302, EC 4.1.3.40). Catalysed by chorismate lyase: ubiC (PF1751_v1c54460).
(2) 4-Hydroxybenzoate + all-trans-Polyprenyl diphosphate <=> 4-Hydroxy-3-polyprenylbenzoate. all-trans-Polyprenyl diphosphate + 4-Hydroxybenzoate <=> 4-Hydroxy-3-polyprenylbenzoate + Diphosphate (R05000, EC 2.5.1.39). Catalysed by 4-hydroxybenzoate polyprenyltransferase: ubiA (PF1751_v1c54470).
(3) 4-Hydroxy-3-polyprenylbenzoate <=> 2-Polyprenylphenol. 2-Polyprenylphenol + CO2 <=> 4-Hydroxy-3-polyprenylbenzoate (R04985, EC 4.1.1.98). Catalysed by 4-hydroxy-3-polyprenylbenzoate decarboxylase: ubiD (PF1751_v1c53100); flavin prenyltransferase: PF1751_v1c48540.
(4) 2-Polyprenylphenol <=> 2-Polyprenyl-6-hydroxyphenol. 2-Polyprenylphenol + NADPH + H+ + Oxygen <=> 2-Polyprenyl-6-hydroxyphenol + NADP+ + H2O (R08768, EC 1.14.13.240). Catalysed by 2-polyprenylphenol 6-hydroxylase: PF1751_v1c52910.
(5) 2-Polyprenyl-6-hydroxyphenol <=> 2-Polyprenyl-6-methoxyphenol. 2-Polyprenyl-6-hydroxyphenol + S-Adenosyl-L-methionine <=> 2-Polyprenyl-6-methoxyphenol + S-Adenosyl-L-homocysteine (R08769, EC 2.1.1.222). Catalysed by 2-polyprenyl-6-hydroxyphenyl methylase / 3-demethylubiquinone-9 3-methyltransferase: ubiG (PF1751_v1c16070).
(6) 2-Polyprenyl-6-methoxyphenol <=> 2-Methoxy-6-all-trans-polyprenyl-1,4-benzoquinol. 2-Polyprenyl-6-methoxyphenol + Oxygen <=> 2-Methoxy-6-all-trans-polyprenyl-1,4-benzoquinol + H2O (R12658, EC 1.14.13.-). Catalysed by 2-octaprenyl-6-methoxyphenol hydroxylase: ubiH (PF1751_v1c52930).
(7) 2-Methoxy-6-all-trans-polyprenyl-1,4-benzoquinol <=> 5-Methoxy-2-methyl-3-(all-trans-polyprenyl)benzene-1,4-diol. S-Adenosyl-L-methionine + 2-Methoxy-6-all-trans-polyprenyl-1,4-benzoquinol <=> S-Adenosyl-L-homocysteine + 5-Methoxy-2-methyl-3-(all-trans-polyprenyl)benzene-1,4-diol (R09737, EC 2.1.1.201). Catalysed by demethylmenaquinone methyltransferase / 2-methoxy-6-polyprenyl-1,4-benzoquinol methylase: ubiE (PF1751_v1c03650).
(8) 5-Methoxy-2-methyl-3-(all-trans-polyprenyl)benzene-1,4-diol <=> 3-Demethylubiquinol. 5-Methoxy-2-methyl-3-(all-trans-polyprenyl)benzene-1,4-diol + Reduced acceptor + Oxygen <=> 3-Demethylubiquinol + Acceptor + H2O (R12067, EC 1.14.99.60). Catalysed by 3-demethoxyubiquinol 3-hydroxylase: coq7 (PF1751_v1c49790).
(9) 3-Demethylubiquinol <=> Ubiquinol. S-Adenosyl-L-methionine + 3-Demethylubiquinol <=> S-Adenosyl-L-homocysteine + Ubiquinol (R12657, EC 2.1.1.64). Catalysed by 2-polyprenyl-6-hydroxyphenyl methylase / 3-demethylubiquinone-9 3-methyltransferase: ubiG.

C5 isoprenoid biosynthesis, non-mevalonate pathway (module M00096, complete in this genome):
(1) D-Glyceraldehyde 3-phosphate + Pyruvate <=> 1-Deoxy-D-xylulose 5-phosphate. Pyruvate + D-Glyceraldehyde 3-phosphate <=> 1-Deoxy-D-xylulose 5-phosphate + CO2 (R05636, EC 2.2.1.7). Catalysed by 1-deoxy-D-xylulose-5-phosphate synthase: dxs (PF1751_v1c48860).
(2) 1-Deoxy-D-xylulose 5-phosphate <=> 2-C-Methyl-D-erythritol 4-phosphate. 2-C-Methyl-D-erythritol 4-phosphate + NADP+ <=> 1-Deoxy-D-xylulose 5-phosphate + NADPH + H+ (R05688, EC 1.1.1.267). Catalysed by 1-deoxy-D-xylulose-5-phosphate reductoisomerase: dxr (PF1751_v1c12230).
(3) 2-C-Methyl-D-erythritol 4-phosphate <=> 4-(Cytidine 5'-diphospho)-2-C-methyl-D-erythritol. 2-C-Methyl-D-erythritol 4-phosphate + CTP <=> 4-(Cytidine 5'-diphospho)-2-C-methyl-D-erythritol + Diphosphate (R05633, EC 2.7.7.60). Catalysed by 2-C-methyl-D-erythritol 4-phosphate cytidylyltransferase: ispD (PF1751_v1c12390).
(4) 4-(Cytidine 5'-diphospho)-2-C-methyl-D-erythritol <=> 2-Phospho-4-(cytidine 5'-diphospho)-2-C-methyl-D-erythritol. 4-(Cytidine 5'-diphospho)-2-C-methyl-D-erythritol + ATP <=> 2-Phospho-4-(cytidine 5'-diphospho)-2-C-methyl-D-erythritol + ADP (R05634, EC 2.7.1.148). Catalysed by 4-diphosphocytidyl-2-C-methyl-D-erythritol kinase: ispE (PF1751_v1c07030).
(5) 2-Phospho-4-(cytidine 5'-diphospho)-2-C-methyl-D-erythritol <=> 2-C-Methyl-D-erythritol 2,4-cyclodiphosphate. 2-Phospho-4-(cytidine 5'-diphospho)-2-C-methyl-D-erythritol <=> 2-C-Methyl-D-erythritol 2,4-cyclodiphosphate + CMP (R05637, EC 4.6.1.12). Catalysed by 2-C-methyl-D-erythritol 2,4-cyclodiphosphate synthase: ispF (PF1751_v1c12430).
(6) 2-C-Methyl-D-erythritol 2,4-cyclodiphosphate <=> 1-Hydroxy-2-methyl-2-butenyl 4-diphosphate. 2-C-Methyl-D-erythritol 2,4-cyclodiphosphate + 2 Reduced ferredoxin <=> 1-Hydroxy-2-methyl-2-butenyl 4-diphosphate + H2O + 2 Oxidized ferredoxin (R08689, EC 1.17.7.1). Catalysed by (E)-4-hydroxy-3-methylbut-2-enyl-diphosphate synthase: ispG (PF1751_v1c45420). Alternatively: 1-Hydroxy-2-methyl-2-butenyl 4-diphosphate + H2O + Oxidized flavodoxin <=> 2-C-Methyl-D-erythritol 2,4-cyclodiphosphate + Reduced flavodoxin (R10859, EC 1.17.7.3). Catalysed by (E)-4-hydroxy-3-methylbut-2-enyl-diphosphate synthase: ispG.
(7) 1-Hydroxy-2-methyl-2-butenyl 4-diphosphate <=> Isopentenyl diphosphate. 1-Hydroxy-2-methyl-2-butenyl 4-diphosphate + 2 Reduced ferredoxin + 2 H+ <=> Isopentenyl diphosphate + 2 Oxidized ferredoxin + H2O (R05884, EC 1.17.7.4). Catalysed by 4-hydroxy-3-methylbut-2-en-1-yl diphosphate reductase: ispH (PF1751_v1c07400).
(8) Isopentenyl diphosphate <=> Dimethylallyl diphosphate (R01123, EC 5.3.3.2). Catalysed by isopentenyl-diphosphate Delta-isomerase: PF1751_v1c06720.
